Cholesterol metabolism in Enterococcus faecalis C19315WT
Subsystem of AGORA2 Enterococcus faecalis C19315WT, a genome-scale metabolic model of Enterococcus faecalis C19315WT, version 2.01. It holds 4 reactions and 5 genes.

- Dimethylallyl diphosphate + Isopentenyl diphosphate → Geranyl diphosphate + Diphosphate in the cytosol. Dimethylallyltranstransferase (EC 2.5.1.1), encoded by unknown gene and Q9C_RS08565 and unknown genes.
- Geranyl diphosphate + Isopentenyl diphosphate → Farnesyl diphosphate + Diphosphate in the cytosol. Geranyltranstransferase (EC 2.5.1.10), encoded by unknown genes and Q9C_RS08565 and unknown gene.
- Farnesyl diphosphate + Isopentenyl diphosphate → 2-trans,6-trans,10-trans-geranylgeranyl diphosphate(3-) + Diphosphate in the cytosol. Farnesyltranstransferase (EC 2.5.1.29), encoded by (Q9C_RS14080 or Q9C_RS19065) or Q9C_RS19060.
- Farnesyl diphosphate + Isopentenyl diphosphate → Diphosphate + trans,trans,cis-Geranylgeranyl diphosphate in the cytosol. Farnesyltranstransferase (Trans, Trans, Cis-Geranylgeranyl Diphosphate-Generating) (EC 2.5.1.-), encoded by Q9C_RS15570.